Lactobacillus rhamnosus strain Lrh33 (Tjmoutinho/Lactobacillus): Taurine and hypotaurine metabolism
Organism: Lacticaseibacillus rhamnosus
3 reactions and 4 genes.
The model file names no subsystems; reactions are grouped by the subsystem or pathway that their identifiers have in BiGG, VMH, KEGG or MetaCyc, so a group may be only a fragment of its pathway.

1. ATP:acetate phosphotransferase, EC 2.7.2.1, 2.7.2.15
   ATP + Acetate <-> ADP + Acetylphosphate  (cytosol)
   Genes: 47715_._171_._peg_._2051 or 47715_._171_._peg_._3163

2. acetyl-CoA:phosphate acetyltransferase, EC 2.3.1.8
   Phosphate + Acetyl-CoA <-> CoA + Acetylphosphate  (cytosol)
   Genes: 47715_._171_._peg_._521

3. L-arginine:taurine amidinotransferase, EC 2.1.4.1
   L-Arginine + Taurine <-> Ornithine + Taurocyamine  (cytosol)
   Genes: 47715_._171_._peg_._2442